Pathway: Pinene, camphor and geraniol degradation - Shewanella sp. YLB-09
KEGG pathway shey00907
Organism: Shewanella sp. YLB-09 (Prokaryotes > Bacteria > other Gammaproteobacteria > Shewanella)
The steps and any description are KEGG's general ones. This genome's genes are matched to them by orthology.
Only part of this genome's gene assignments is listed here.
Class: Metabolism > Metabolism of terpenoids and polyketides

[Reactions]
* 7-Methyl-3-oxo-6-octenoyl-CoA => 5-Methylhex-4-enoyl-CoA. 7-Methyl-3-oxo-6-octenoyl-CoA + CoA <=> 5-Methylhex-4-enoyl-CoA + Acetyl-CoA (R08091, EC 2.3.1.16). Catalysed by acetyl-CoA acyltransferase: fadA (FS418_00090), fadI (FS418_09815).
* (2E)-5-Methylhexa-2,4-dienoyl-CoA => 3-Hydroxy-5-methylhex-4-enoyl-CoA. (2E)-5-Methylhexa-2,4-dienoyl-CoA + H2O <=> 3-Hydroxy-5-methylhex-4-enoyl-CoA (R08093, EC 4.2.1.17). Catalysed by 3-hydroxyacyl-CoA dehydrogenase / enoyl-CoA hydratase / 3-hydroxybutyryl-CoA epimerase: fadJ (FS418_09820); 3-hydroxyacyl-CoA dehydrogenase / enoyl-CoA hydratase / 3-hydroxybutyryl-CoA epimerase / enoyl-CoA isomerase: fadB (FS418_00095).
* 3-Hydroxy-5-methylhex-4-enoyl-CoA => 5-Methyl-3-oxo-4-hexenoyl-CoA. 3-Hydroxy-5-methylhex-4-enoyl-CoA + NAD+ <=> 5-Methyl-3-oxo-4-hexenoyl-CoA + NADH + H+ (R08094, EC 1.1.1.35). Catalysed by 3-hydroxyacyl-CoA dehydrogenase / enoyl-CoA hydratase / 3-hydroxybutyryl-CoA epimerase: fadJ; 3-hydroxyacyl-CoA dehydrogenase / enoyl-CoA hydratase / 3-hydroxybutyryl-CoA epimerase / enoyl-CoA isomerase: fadB.
* 5-Methyl-3-oxo-4-hexenoyl-CoA => 3-Methylcrotonyl-CoA. 5-Methyl-3-oxo-4-hexenoyl-CoA + CoA <=> 3-Methylcrotonyl-CoA + Acetyl-CoA (R08095, EC 2.3.1.16). Catalysed by acetyl-CoA acyltransferase: fadA, fadI.
* cis-2-Methyl-5-isopropylhexa-2,5-dienoyl-CoA => 3-Hydroxy-2,6-dimethyl-5-methylene-heptanoyl-CoA. cis-2-Methyl-5-isopropylhexa-2,5-dienoyl-CoA + H2O <=> 3-Hydroxy-2,6-dimethyl-5-methylene-heptanoyl-CoA (R06411, EC 4.2.1.17). Catalysed by 3-hydroxyacyl-CoA dehydrogenase / enoyl-CoA hydratase / 3-hydroxybutyryl-CoA epimerase: fadJ; 3-hydroxyacyl-CoA dehydrogenase / enoyl-CoA hydratase / 3-hydroxybutyryl-CoA epimerase / enoyl-CoA isomerase: fadB.
* trans-2-Methyl-5-isopropylhexa-2,5-dienoyl-CoA => 3-Hydroxy-2,6-dimethyl-5-methylene-heptanoyl-CoA. trans-2-Methyl-5-isopropylhexa-2,5-dienoyl-CoA + H2O <=> 3-Hydroxy-2,6-dimethyl-5-methylene-heptanoyl-CoA (R06412, EC 4.2.1.17). Catalysed by 3-hydroxyacyl-CoA dehydrogenase / enoyl-CoA hydratase / 3-hydroxybutyryl-CoA epimerase: fadJ; 3-hydroxyacyl-CoA dehydrogenase / enoyl-CoA hydratase / 3-hydroxybutyryl-CoA epimerase / enoyl-CoA isomerase: fadB.
